One subsystem of BF_SR_Cellulose (itsamit/BovineGut), a genome-scale metabolic model of an organism or community that the file does not name: 16 reactions and 12 genes.
The model file names no subsystems; reactions are grouped by the subsystem or pathway that their identifiers have in BiGG, VMH, KEGG or MetaCyc, so a group may be only a fragment of its pathway.

1. D-erythrose 4-phosphate:NAD+ oxidoreductase, EC 1.2.1.72
   D-Erythrose4-phosphate + H2O + NAD => 4-Phosphoerythronate + NADH + 2 H+  (c0sr)
   Genes: fig|6666666.1104745.peg.130

2. NAD-dependent threonine 4-phosphate dehydrogenase, EC 1.1.1.262
   4-(Phosphonooxy)-threonine + NAD <=> NADH + H+ + 2-Amino-3-oxo-4-phosphonooxybutyrate  (c0sr)
   Genes: fig|6666666.1104745.peg.246 or fig|6666666.1104745.peg.246

3. rxn05116
   2-Amino-3-oxo-4-phosphonooxybutyrate + H+ => 3-Amino-2-oxopropyl phosphate + CO2  (c0sr)
   Genes: fig|6666666.1104745.peg.246

4. ATP:pyridoxal 5'-phosphotransferase, EC 2.7.1.35
   Pyridoxal + ATP <=> Pyridoxal phosphate + ADP + H+  (c0sr)
   Genes: fig|6666666.1104745.peg.1572 or fig|6666666.1104745.peg.603

5. O-Phospho-4-hydroxy-L-threonine phospho-lyase (adding water), EC 4.2.3.1
   H2O + 4-(Phosphonooxy)-threonine => 4-Hydroxy-L-threonine + Phosphate  (c0sr)
   Genes: fig|6666666.1104745.peg.359

6. ATP pyridoxine 5 phosphotransferase, EC 2.7.1.-, 2.7.1.35
   Pyridoxol + ATP <=> Pyridoxine phosphate + ADP + H+  (c0sr)
   Genes: fig|6666666.1104745.peg.1572 or fig|6666666.1104745.peg.603

7. ATP:pyridoxal 5'-phosphotransferase, EC 2.7.1.35
   PM + ATP <=> Pyridoxamine phosphate + ADP + H+  (c0sr)
   Genes: fig|6666666.1104745.peg.1572 or fig|6666666.1104745.peg.603

8. O-Phospho-4-hydroxy-L-threonine:2-oxoglutarate aminotransferase, EC 2.6.1.52
   2-Oxoglutarate + 4-(Phosphonooxy)-threonine <=> 2-Oxo-3-hydroxy-4-phosphobutanoate + L-Glutamate  (c0sr)
   Genes: fig|6666666.1104745.peg.1241

9. Pyridoxal 5 phosphate synthase
   L-Glutamine + D-Ribulose5-phosphate + Glyceraldehyde3-phosphate => L-Glutamate + Pyridoxal phosphate + 3 H2O + Phosphate + H+  (c0sr)
   Genes: unknown gene

10. D-erythrose 4-phosphate:NAD+ oxidoreductase, EC 1.2.1.72
   D-Erythrose4-phosphate + H2O + NAD => 4-Phosphoerythronate + NADH + 2 H+  (c0bf)
   Genes: fig|6666666.1032887.peg.3739

11. ATP:pyridoxal 5'-phosphotransferase, EC 2.7.1.35
   Pyridoxal + ATP <=> Pyridoxal phosphate + ADP + H+  (c0bf)
   Genes: fig|6666666.1032887.peg.1300 or fig|6666666.1032887.peg.1490 or fig|6666666.1032887.peg.3688

12. O-Phospho-4-hydroxy-L-threonine phospho-lyase (adding water), EC 4.2.3.1
   4-(Phosphonooxy)-threonine + H2O => 4-Hydroxy-L-threonine + Phosphate  (c0bf)
   Genes: fig|6666666.1032887.peg.3761

13. ATP pyridoxine 5 phosphotransferase, EC 2.7.1.-, 2.7.1.35
   Pyridoxol + ATP <=> Pyridoxine phosphate + ADP + H+  (c0bf)
   Genes: fig|6666666.1032887.peg.1300 or fig|6666666.1032887.peg.1490 or fig|6666666.1032887.peg.3688

14. ATP:pyridoxal 5'-phosphotransferase, EC 2.7.1.35
   PM + ATP <=> Pyridoxamine phosphate + ADP + H+  (c0bf)
   Genes: fig|6666666.1032887.peg.1300 or fig|6666666.1032887.peg.1490 or fig|6666666.1032887.peg.3688

15. O-Phospho-4-hydroxy-L-threonine:2-oxoglutarate aminotransferase, EC 2.6.1.52
   2-Oxoglutarate + 4-(Phosphonooxy)-threonine <=> 2-Oxo-3-hydroxy-4-phosphobutanoate + L-Glutamate  (c0bf)
   Genes: fig|6666666.1032887.peg.412

16. Pyridoxal 5 phosphate synthase
   Glyceraldehyde3-phosphate + D-Ribulose5-phosphate + L-Glutamine => 3 H2O + Pyridoxal phosphate + L-Glutamate + Phosphate + H+  (c0bf)
   Genes: unknown gene

Genes: fig|6666666.1104745.peg.130, fig|6666666.1104745.peg.246, fig|6666666.1104745.peg.1572, fig|6666666.1104745.peg.603, fig|6666666.1104745.peg.359, fig|6666666.1104745.peg.1241, fig|6666666.1032887.peg.3739, fig|6666666.1032887.peg.1300, fig|6666666.1032887.peg.1490, fig|6666666.1032887.peg.3688, fig|6666666.1032887.peg.3761, fig|6666666.1032887.peg.412

Subsystem: Vitamin B6 metabolism